Gut microbiome atlas model msp_0964: Nitrogen metabolism
Organism: [Clostridium] sp. CAG:571 (metagenomic species pangenome msp_0964)
3 reactions.
The model file names no subsystems; reactions are grouped by the subsystem or pathway that their identifiers have in BiGG, VMH, KEGG or MetaCyc, so a group may be only a fragment of its pathway.

- NADH + 2 H+ + Hydroxylamine → H2O + NAD + NH3 in the cytosol. Ammonia:(acceptor) oxidoreductase (EC 1.7.1.10, 1.7.99.1), no gene assigned.
- 2 H+ + Nitrite + Cytochrome c2+ → H2O + Cytochrome c3+ + NO in the cytosol. Ferrocytochrome-c:oxygen oxidoreductase (EC 1.7.2.1), no gene assigned.
- 2 H2O + NH3 + 6 Cytochrome c3+ → 8 H+ + Nitrite + 6 Cytochrome c2+ in the cytosol. ammonia:ferricytochrome-c oxidoreductase (EC 1.7.2.2), no gene assigned.